ModelinRefCondition_34hpp_c (bgoli/cbmpy-dev): Glyoxylate and dicarboxylate metabolism
Organism: an organism or community that the file does not name
5 reactions.
The model file names no subsystems; reactions are grouped by the subsystem or pathway that their identifiers have in BiGG, VMH, KEGG or MetaCyc, so a group may be only a fragment of its pathway.

1. 2-dehydro-3-deoxy-phosphogluconate aldolase, EC 4.1.3.16, 4.1.3.42
   4-Hydroxy-2-oxoglutarate <=> Pyruvate + Glyoxylate  (cytosol)

2. serine-glyoxilate aminotransferase, EC 2.6.1.45
   Glyoxylate + L-Serine <=> Glycine + Hydroxypyruvate  (cytosol)

3. glyoxylate dehydrogenase, EC 1.2.3.5
   O2 + H2O + Glyoxylate <=> H+ + Hydrogen peroxide + Oxalate  (cytosol)

4. Glycolate oxidase, EC 1.1.3.15
   O2 + Glycolate => Hydrogen peroxide + Glyoxylate  (cytosol)

5. Formate Dehydrogenase (ferrocytochrome c6) (periplasm)
   2 Ferricytochrome c6 [periplasm] + Formate [cytosol] => H+ [cytosol] + CO2 [cytosol] + 2 Ferrocytochrome c6 [periplasm]